A KEGG organism pathway
Organism: Arthrobacter sp. NyZ413 (Prokaryotes > Bacteria > Actinomycetota > Arthrobacter)
Genes are placed on KEGG's reference pathway by orthology. The organism may not use every step.

[Reaction sequence 1]
Step 1: L-Glutamate => 4-Aminobutanoate. L-Glutamate <=> 4-Aminobutanoate + CO2 (R00261, EC 4.1.1.15). Catalysed by glutamate decarboxylase: ABCW42_10225.
Step 2: 4-Aminobutanoate <=> Succinate semialdehyde. 4-Aminobutanoate + 2-Oxoglutarate <=> Succinate semialdehyde + L-Glutamate (R01648, EC 2.6.1.19). Catalysed by 4-aminobutyrate aminotransferase / (S)-3-amino-2-methylpropionate transaminase / 5-aminovalerate transaminase: gabT (ABCW42_16125), ABCW42_21190.
Step 3: Succinate semialdehyde => Succinate. Succinate semialdehyde + NAD+ + H2O <=> Succinate + NADH + H+ (R00713, EC 1.2.1.16). Catalysed by succinate-semialdehyde dehydrogenase / glutarate-semialdehyde dehydrogenase: ABCW42_03540, ABCW42_06225, ABCW42_20160, ABCW42_21265, ABCW42_21485. Alternatively: Succinate semialdehyde + NADP+ + H2O <=> Succinate + NADPH + H+ (R00714, EC 1.2.1.16, 1.2.1.79). Catalysed by succinate-semialdehyde dehydrogenase / glutarate-semialdehyde dehydrogenase: ABCW42_03540, ABCW42_06225, ABCW42_20160, ABCW42_21265, ABCW42_21485.

[Further reactions]
L-Glutamate <=> Ammonia + 2-Oxoglutarate. L-Glutamate + NAD+ + H2O <=> 2-Oxoglutarate + Ammonia + NADH + H+ (R00243, EC 1.4.1.2). Catalysed by glutamate dehydrogenase: ABCW42_01265, ABCW42_09855, ABCW42_14100.
L-Glutamate <=> Ammonia + 2-Oxoglutarate. L-Glutamate + NADP+ + H2O <=> 2-Oxoglutarate + Ammonia + NADPH + H+ (R00248, EC 1.4.1.13, 1.4.1.4). Catalysed by glutamate dehydrogenase (NADP+): gdhA (ABCW42_17020); glutamate synthase (NADPH) large chain: gltB (ABCW42_08640); glutamate synthase (NADPH) small chain: ABCW42_08645.
L-Glutamine + 2-Oxoglutarate => L-Glutamate. 2 L-Glutamate + NADP+ <=> L-Glutamine + 2-Oxoglutarate + NADPH + H+ (R00114, EC 1.4.1.13). Catalysed by glutamate synthase (NADPH) large chain: gltB; glutamate synthase (NADPH) small chain: ABCW42_08645.
L-Glutamate => L-Glutamine. ATP + L-Glutamate + Ammonia <=> ADP + Orthophosphate + L-Glutamine (R00253, EC 6.3.1.2). Catalysed by glutamine synthetase: glnA (ABCW42_08130), glnA (ABCW42_08145), glnT (ABCW42_17730).
L-Glutamine => Ammonia + L-Glutamate. L-Glutamine + H2O <=> L-Glutamate + Ammonia (R00256, EC 3.5.1.2, 6.3.5.5). Catalysed by glutaminase: ABCW42_10900; carbamoyl-phosphate synthase large subunit: carB (ABCW42_10445); carbamoyl-phosphate synthase small subunit: carA (ABCW42_10440); phosphoribosylformylglycinamidine synthase subunit PurQ / glutaminase: purQ (ABCW42_01725).
L-Glutamine => Carbamoyl phosphate. 2 ATP + L-Glutamine + HCO3- + H2O <=> 2 ADP + Orthophosphate + L-Glutamate + Carbamoyl phosphate (R00575, EC 6.3.5.5). Catalysed by carbamoyl-phosphate synthase large subunit: carB; carbamoyl-phosphate synthase small subunit: carA.
L-Glutamine => D-Glucosamine 6-phosphate. L-Glutamine + D-Fructose 6-phosphate <=> L-Glutamate + D-Glucosamine 6-phosphate (R00768, EC 2.6.1.16). Catalysed by glutamine---fructose-6-phosphate transaminase (isomerizing): glmS (ABCW42_15280).
L-Glutamine => 5-Phosphoribosylamine. 5-Phosphoribosylamine + Diphosphate + L-Glutamate <=> L-Glutamine + 5-Phospho-alpha-D-ribose 1-diphosphate + H2O (R01072, EC 2.4.2.14). Catalysed by amidophosphoribosyltransferase: purF (ABCW42_17895).
(S)-1-Pyrroline-5-carboxylate <=> L-Glutamate. (S)-1-Pyrroline-5-carboxylate + NAD+ + 2 H2O <=> L-Glutamate + NADH + H+ (R00707, EC 1.2.1.88). Catalysed by 1-pyrroline-5-carboxylate dehydrogenase: pruA (ABCW42_19100); RHH-type transcriptional regulator, proline utilization regulon repressor / proline dehydrogenase / delta 1-pyrroline-5-carboxylate dehydrogenase: ABCW42_01825.
(S)-1-Pyrroline-5-carboxylate <=> L-Glutamate. (S)-1-Pyrroline-5-carboxylate + NADP+ + 2 H2O <=> L-Glutamate + NADPH + H+ (R00708, EC 1.2.1.88). Catalysed by 1-pyrroline-5-carboxylate dehydrogenase: pruA; RHH-type transcriptional regulator, proline utilization regulon repressor / proline dehydrogenase / delta 1-pyrroline-5-carboxylate dehydrogenase: ABCW42_01825.
L-Alanine <=> Pyruvate. L-Alanine + 2-Oxoglutarate <=> Pyruvate + L-Glutamate (R00258, EC 2.6.1.2). Catalysed by alanine-synthesizing transaminase: ABCW42_14815, ABCW42_18330.
Pyruvate => L-Alanine. L-Alanine + NAD+ + H2O <=> Pyruvate + Ammonia + NADH + H+ (R00396, EC 1.4.1.1). Catalysed by alanine dehydrogenase: ald (ABCW42_19410).
L-Alanine => Pyruvate. L-Alanine + Glyoxylate <=> Pyruvate + Glycine (R00369, EC 2.6.1.44). Catalysed by alanine-glyoxylate transaminase / serine-glyoxylate transaminase / serine-pyruvate transaminase: ABCW42_17875.
L-Aspartate <=> Oxaloacetate. L-Aspartate + 2-Oxoglutarate <=> Oxaloacetate + L-Glutamate (R00355, EC 2.6.1.1). Catalysed by aspartate aminotransferase: ABCW42_07180, ABCW42_15700, ABCW42_19595.
L-Aspartate => Oxaloacetate. L-Aspartate + H2O + Oxygen <=> Oxaloacetate + Ammonia + Hydrogen peroxide (R00357, EC 1.4.3.16). Catalysed by L-aspartate oxidase: nadB (ABCW42_13390).
L-Aspartate => Fumarate. L-Aspartate <=> Fumarate + Ammonia (R00490, EC 4.3.1.1). Catalysed by aspartate ammonia-lyase: ABCW42_02015, ABCW42_09005, ABCW42_19015.
L-Aspartate => N6-(1,2-Dicarboxyethyl)-AMP. GTP + IMP + L-Aspartate <=> GDP + Orthophosphate + N6-(1,2-Dicarboxyethyl)-AMP (R01135, EC 6.3.4.4). Catalysed by adenylosuccinate synthase: ABCW42_01660.
N6-(1,2-Dicarboxyethyl)-AMP => Fumarate. N6-(1,2-Dicarboxyethyl)-AMP <=> Fumarate + AMP (R01083, EC 4.3.2.2). Catalysed by adenylosuccinate lyase: purB (ABCW42_19535).
L-Aspartate => N-Carbamoyl-L-aspartate. Carbamoyl phosphate + L-Aspartate <=> Orthophosphate + N-Carbamoyl-L-aspartate (R01397, EC 2.1.3.2). Catalysed by aspartate carbamoyltransferase catalytic subunit: ABCW42_10425.
L-Aspartate => N-(L-Arginino)succinate. ATP + L-Citrulline + L-Aspartate <=> AMP + Diphosphate + N-(L-Arginino)succinate (R01954, EC 6.3.4.5). Catalysed by argininosuccinate synthase: ABCW42_07535.
N-(L-Arginino)succinate => Fumarate. N-(L-Arginino)succinate <=> Fumarate + L-Arginine (R01086, EC 4.3.2.1). Catalysed by argininosuccinate lyase: argH (ABCW42_07540).

Name of this pathway: Alanine, aspartate and glutamate metabolism - Arthrobacter sp. NyZ413
KEGG pathway artn00250
Class: Metabolism > Amino acid metabolism

[Modules complete in this genome]
GABA (gamma-Aminobutyrate) shunt (M00027)
